Cardiolipin Biosynthesis CL(i-15:0/i-18:0/25:0/a-25:0) (SMP0465597)

Organism: Homo sapiens
Category: Metabolite Pathway / Metabolic

Summary
Cardiolipin (CL) is an important component of the inner mitochondrial membrane where it constitutes about 20% of the total lipid composition. It is essential for the optimal function of numerous enzymes that are involved in mitochondrial energy metabolism (Wikipedia). Cardiolipin biosynthesis occurs mainly in the mitochondria, but there also exists an alternative synthesis route for CDP-diacylglycerol that takes place in the endoplasmic reticulum. This second route may supplement this pathway. All membrane-localized enzymes are coloured dark green in the image. First, dihydroxyacetone phosphate (or glycerone phosphate) from glycolysis is used by the cytosolic enzyme glycerol-3-phosphate dehydrogenase [NAD(+)] to synthesize sn-glycerol 3-phosphate. Second, the mitochondrial outer membrane enzyme glycerol-3-phosphate acyltransferase esterifies an acyl-group to the sn-1 position of sn-glycerol 3-phosphate to form 1-acyl-sn-glycerol 3-phosphate (lysophosphatidic acid or LPA). Third, the enzyme 1-acyl-sn-glycerol-3-phosphate acyltransferase converts LPA into phosphatidic acid (PA or 1,2-diacyl-sn-glycerol 3-phosphate) by esterifying an acyl-group to the sn-2 position of the glycerol backbone. PA is then transferred to the inner mitochondrial membrane to continue cardiolipin synthesis. Fourth, magnesium-dependent phosphatidate cytidylyltransferase catalyzes the conversion of PA into CDP-diacylglycerol. Fifth, CDP-diacylglycerol--glycerol-3-phosphate 3-phosphatidyltransferase synthesizes phosphatidylglycerophosphate (PGP). Sixth, phosphatidylglycerophosphatase and protein-tyrosine phosphatase dephosphorylates PGP to form phosphatidylglycerol (PG). Last, cardiolipin synthase catalyzes the synthesis of cardiolipin by transferring a phosphatidyl group from a second CDP-diacylglycerol to PG. It requires a divalent metal cation cofactor.

References
PMID 16678169, PMID 21173190, PMID 22409430, PMID 18238778, PMID 24549054, PMID 7772607, PMID 14702039, PMID 17974005